Thiamine metabolism in Lentilactobacillus buchneri subsp. silagei CD034
Subsystem of Lactobacillus buchneri CD034 (Tjmoutinho/Lactobacillus), a genome-scale metabolic model of Lentilactobacillus buchneri subsp. silagei CD034. It holds 7 reactions and 8 genes.
The model file names no subsystems; reactions are grouped by the subsystem or pathway that their identifiers have in BiGG, VMH, KEGG or MetaCyc, so a group may be only a fragment of its pathway.

1. ATP:thiamine diphosphotransferase (rxn00440_c), EC 2.7.6.2
   ATP + Thiamin <=> AMP + TPP + H+  (cytosol)
   Genes: 1071400_._3_._peg_._1218

2. ATP:thiamin-phosphate phosphotransferase (rxn00438_c), EC 2.7.4.16
   ATP + H+ + Thiamine phosphate <=> ADP + TPP  (cytosol)
   Genes: 1071400_._3_._peg_._1155

3. Thiamin hydrolase (rxn01537_c), EC 3.5.99.2
   H2O + Thiamin => H+ + Toxopyrimidine + 4-Methyl-5--2-hydroxyethyl-thiazole  (cytosol)
   Genes: 1071400_._3_._peg_._2272

4. ATP:4-amino-5-hydroxymethyl-2-methylpyrimidine 5-phosphotransferase (rxn02484_c), EC 2.7.1.49
   ATP + Toxopyrimidine <=> ADP + H+ + 4-Amino-5-phosphomethyl-2-methylpyrimidine  (cytosol)
   Genes: 1071400_._3_._peg_._2051 or 1071400_._3_._peg_._555

5. ATP:4-amino-2-methyl-5-phosphomethylpyrimidine phosphotransferase (rxn03108_c), EC 2.7.4.7
   ATP + H+ + 4-Amino-5-phosphomethyl-2-methylpyrimidine <=> ADP + 4-Amino-2-methyl-5-diphosphomethylpyrimidine  (cytosol)
   Genes: 1071400_._3_._peg_._2051 or 1071400_._3_._peg_._555

6. 2-methyl-4-amino-5-hydroxymethylpyrimidine-diphosphate:4-methyl-5-(2-phosphoethyl)-thiazole 2-methyl-4-aminopyridine-5-methenyltransferase (rxn02305_c), EC 2.5.1.3
   4-Methyl-5--2-phosphoethyl-thiazole + 4-Amino-2-methyl-5-diphosphomethylpyrimidine <=> PPi + Thiamine phosphate  (cytosol)
   Genes: 1071400_._3_._peg_._2183 or 1071400_._3_._peg_._556

7. ATP:4-methyl-5-(2-hydroxyethyl)-thiazole 2-phosphotransferase (rxn03075_c), EC 2.7.1.50
   ATP + 4-Methyl-5--2-hydroxyethyl-thiazole <=> ADP + H+ + 4-Methyl-5--2-phosphoethyl-thiazole  (cytosol)
   Genes: 1071400_._3_._peg_._554

Genes: 1071400_._3_._peg_._2183, 1071400_._3_._peg_._556, 1071400_._3_._peg_._2051, 1071400_._3_._peg_._555, 1071400_._3_._peg_._1218, 1071400_._3_._peg_._2272, 1071400_._3_._peg_._554, 1071400_._3_._peg_._1155